Inositol phosphate metabolism in Bacteroides salyersiae (metagenomic species pangenome msp_0037)
Subsystem of Gut microbiome atlas model msp_0037, a genome-scale metabolic model of Bacteroides salyersiae (metagenomic species pangenome msp_0037). It holds 4 reactions.
The model file names no subsystems; reactions are grouped by the subsystem or pathway that their identifiers have in BiGG, VMH, KEGG or MetaCyc, so a group may be only a fragment of its pathway.

1. myo-Inositol 4-phosphate phosphahydrolase, EC 3.1.3.25
   H2O + Inositol 4-phosphate → Phosphate + H+ + L-Inositol  (cytosol)

2. 1-Phosphatidyl-D-myo-inositol inositolphosphohydrolase, EC 3.1.4.3, 4.6.1.13
   H2O + 1-Phosphatidyl-myo-inositol → Inositol 1-phosphate + 1,2-Diacyl-sn-glycerol  (cytosol)

3. myo-Inositol 1-phosphate phosphahydrolase, EC 3.1.3.25
   H2O + Inositol 1-phosphate → Phosphate + H+ + L-Inositol  (cytosol)

4. ATP:1-Phosphatidyl-1D-myo-inositol 4-phosphotransferase, EC 2.7.1.67
   ATP + 1-Phosphatidyl-myo-inositol → ADP + Phosphatidylinositol 4-phosphate  (cytosol)